A KEGG organism pathway
Organism: Bordetella genomosp. 13 (Prokaryotes > Bacteria > Betaproteobacteria > Bordetella)
Projected from a reference pathway through KEGG orthologs, so not all of it need apply to this organism.
Only part of this genome's gene assignments is listed here.

Reactions:
- Chloroacetaldehyde => Chloroacetic acid. Chloroacetaldehyde + NAD+ + H2O <=> Chloroacetic acid + NADH + H+ (R05286, EC 1.2.1.3). Catalysed by aldehyde dehydrogenase (NAD+): CAL15_00635, CAL15_12020.
- trans-3-Chloro-2-propene-1-ol => trans-3-Chloroallyl aldehyde. trans-3-Chloro-2-propene-1-ol + NAD+ <=> trans-3-Chloroallyl aldehyde + NADH + H+ (R05233, EC 1.1.1.1). Catalysed by S-(hydroxymethyl)glutathione dehydrogenase / alcohol dehydrogenase: CAL15_01005.
- trans-3-Chloroallyl aldehyde => trans-3-Chloroacrylic acid. trans-3-Chloroallyl aldehyde + H2O <=> trans-3-Chloroacrylic acid + 2 H+ (R05237, EC 1.2.1.3). Catalysed by aldehyde dehydrogenase (NAD+): CAL15_00635, CAL15_12020.
- cis-3-Chloro-2-propene-1-ol => cis-3-Chloroallyl aldehyde. cis-3-Chloro-2-propene-1-ol + NAD+ <=> cis-3-Chloroallyl aldehyde + NADH + H+ (R05234, EC 1.1.1.1). Catalysed by S-(hydroxymethyl)glutathione dehydrogenase / alcohol dehydrogenase: CAL15_01005.
- cis-3-Chloroallyl aldehyde => cis-3-Chloroacrylic acid. cis-3-Chloroallyl aldehyde + H2O <=> cis-3-Chloroacrylic acid + 2 H+ (R05238, EC 1.2.1.3). Catalysed by aldehyde dehydrogenase (NAD+): CAL15_00635, CAL15_12020.

This pathway is Chloroalkane and chloroalkene degradation - Bordetella genomosp. 13.
KEGG pathway bgm00625
Class: Metabolism > Xenobiotics biodegradation and metabolism
